AGORA2 Staphylococcus aureus LVP2: Vitamin B2 metabolism
Organism: Staphylococcus aureus LVP2
14 reactions and 13 genes.

1. 3,4-Dihydroxy-2-butanone-4-phosphate synthase, EC 4.1.99.12
   D-ribulose 5-phosphate(2-) => 3,4-dihydroxy-2-butanone 4-phosphate + Formate + H+  (cytosol)
   Genes: 1278072.4.1204_6.peg

2. riboflavin synthase, EC 2.5.1.9
   4-(1-D-Ribitylamino)-5-aminouracil + 3,4-dihydroxy-2-butanone 4-phosphate => 6,7-Dimethyl-8-(1-D-ribityl)lumazine + 2 H2O + phosphate  (cytosol)
   Genes: 1278072.4.1203_8.peg

3. riboflavin synthase, EC 2.5.1.9
   2 6,7-Dimethyl-8-(1-D-ribityl)lumazine => 4-(1-D-Ribitylamino)-5-aminouracil + Riboflavin  (cytosol)
   Genes: 1278072.4.1205_10.peg

4. Riboflavin Kinase, EC 2.7.1.26
   ATP + Riboflavin => ADP + FMN + H+  (cytosol)
   Genes: 1278072.4.878_19_17.peg

5. FMN Adenylyltransferase, EC 2.7.7.2
   ATP + FMN + H+ => FAD + Diphosphate  (cytosol)
   Genes: 1278072.4.878_19_17.peg

6. FMN reductase, EC 1.5.1.29
   FMN + H+ + NADH => Reduced FMN + NAD+  (cytosol)
   Genes: G349_RS0113805

7. diaminohydroxyphosphoribosylaminopryrimidine deaminase (25drapp), EC 3.5.4.26
   2,5-Diamino-6-(ribosylamino)-4-(3H)-pyrimidinone 5-phosphate + H2O + H+ => 5-Amino-6-(5-phosphoribosylamino)uracil + Ammonium  (cytosol)
   Genes: 1278072.4.1206_2_5.peg

8. 5-amino-6-(5-phosphoribosylamino)uracil reductase, EC 1.1.1.193
   5-Amino-6-(5-phosphoribosylamino)uracil + H+ + NADPH => 5-Amino-6-(5-phosphoribitylamino)uracil + NADP+  (cytosol)
   Genes: 1278072.4.1206_2_5.peg

9. pyrimidine phosphatase, EC 3.1.3.-
   5-Amino-6-(5-phosphoribitylamino)uracil + H2O => 4-(1-D-Ribitylamino)-5-aminouracil + phosphate  (cytosol)
   Genes: 1278072.4.1399.peg

10. Ferroxidase, EC 1.16.3.1
   4 Fe2+ + 4 H+ + O2 => 4 Fe3+ + 2 H2O  (cytosol)
   Genes: G349_RS0102490

11. GTP cyclohydrolase II, EC 3.5.4.25
   GTP + 3 H2O => 2,5-Diamino-6-hydroxy-4-(5-phosphoribosylamino)-pyrimidine + Formate + 2 H+ + Diphosphate  (cytosol)
   Genes: 1278072.4.1204_6.peg

12. diaminohydroxyphosphoribosylaminopyrimidine deaminase, EC 3.5.4.26
   2,5-Diamino-6-hydroxy-4-(5-phosphoribosylamino)-pyrimidine + H2O + H+ => 5-Amino-6-(5-phosphoribosylamino)uracil + Ammonium  (cytosol)
   Genes: G349_RS0106575 and G349_RS0106575

13. GTP diphosphokinase, EC 2.7.6.5
   ATP + GTP => AMP + Guanosine 3-diphosphate 5-triphosphate + H+  (cytosol)
   Genes: G349_RS0101775 or (G349_RS0107460 or G349_RS0100320)

14. 5-Nucleotidase (dTMP), EC 3.1.3.35, 3.1.3.5, 3.1.3.89
   H2O + NMN => phosphate + N-Ribosylnicotinamide  (cytosol)
   Genes: G349_RS0106155

Genes: 1278072.4.1206_2_5.peg, 1278072.4.1204_6.peg, G349_RS0106575, G349_RS0102490, 1278072.4.878_19_17.peg, G349_RS0113805, G349_RS0101775, G349_RS0107460, G349_RS0100320, G349_RS0106155, 1278072.4.1399.peg, 1278072.4.1203_8.peg, 1278072.4.1205_10.peg